One subsystem of EMBL GEMs Leuconostoc carnosum JB16, a genome-scale metabolic model of Leuconostoc carnosum JB16: 21 reactions and 20 genes.
The model file names no subsystems; reactions are grouped by the subsystem or pathway that their identifiers have in BiGG, VMH, KEGG or MetaCyc, so a group may be only a fragment of its pathway.

- L-Aspartate + Carbamoyl phosphate -> N-Carbamoyl-L-aspartate + H+ + Phosphate in the cytosol. Aspartate carbamoyltransferase (EC 2.1.3.2), encoded by WP_014974215.1.
- (S)-Dihydroorotate + H2O <-> N-Carbamoyl-L-aspartate + H+ in the cytosol. Dihydroorotase (EC 3.5.2.3), encoded by WP_014974216.1.
- ATP + L-Glutamine + H2O + UTP -> ADP + CTP + L-Glutamate + 2 H+ + Phosphate in the cytosol. CTP synthase (glutamine) (EC 6.3.4.2), encoded by pyrG [WP_014973925_1].
- (S)-Dihydroorotate + O2 -> Hydrogen peroxide + Orotate in the cytosol. Dihydoorotic acid dehydrogenase  irreversible (EC 1.3.99.11), encoded by WP_014974408.1.
- Orotidine 5'-phosphate + Diphosphate <-> Orotate + 5-Phospho-alpha-D-ribose 1-diphosphate in the cytosol. Orotate phosphoribosyltransferase (EC 2.4.2.10), encoded by WP_014974220.1.
- L-Glutamine + H2O + 5-Phospho-alpha-D-ribose 1-diphosphate -> L-Glutamate + Diphosphate + 5-Phospho-beta-D-ribosylamine in the cytosol. Glutamine phosphoribosyldiphosphate amidotransferase (EC 2.4.2.14), encoded by WP_014974519.1.
- ATP + Glycine + 5-Phospho-beta-D-ribosylamine <-> ADP + N1-(5-Phospho-D-ribosyl)glycinamide + H+ + Phosphate in the cytosol. Phosphoribosylglycinamide synthase (EC 6.3.4.13), encoded by WP_014974514.1.
- 10-Formyltetrahydrofolate + N1-(5-Phospho-D-ribosyl)glycinamide <-> N2-Formyl-N1-(5-phospho-D-ribosyl)glycinamide + H+ + 5,6,7,8-Tetrahydrofolate in the cytosol. Phosphoribosylglycinamide formyltransferase (EC 2.1.2.2), encoded by WP_014974517.1.
- ATP + N2-Formyl-N1-(5-phospho-D-ribosyl)glycinamide + L-Glutamine + H2O -> ADP + 2-(Formamido)-N1-(5-phospho-D-ribosyl)acetamidine + L-Glutamate + H+ + Phosphate in the cytosol. Phosphoribosylformylglycinamidine synthase (EC 6.3.5.3), encoded by WP_014974521.1.
- ATP + 2-(Formamido)-N1-(5-phospho-D-ribosyl)acetamidine -> ADP + 5-amino-1-(5-phospho-D-ribosyl)imidazole + 2 H+ + Phosphate in the cytosol. Phosphoribosylaminoimidazole synthase (EC 6.3.3.1), encoded by WP_014974518.1.
- 10-Formyltetrahydrofolate + 5-Amino-1-(5-Phospho-D-ribosyl)imidazole-4-carboxamide <-> 5-Formamido-1-(5-phospho-D-ribosyl)imidazole-4-carboxamide + 5,6,7,8-Tetrahydrofolate in the cytosol. Phosphoribosylaminoimidazolecarboxamide formyltransferase (EC 2.1.2.3), encoded by WP_014974516.1.
- H+ + Orotidine 5'-phosphate -> CO2 + UMP in the cytosol. Orotidine-5'-phosphate decarboxylase (EC 4.1.1.23), encoded by WP_014974219.1.
- 5-amino-1-(5-phospho-D-ribosyl)imidazole-4-carboxylate + L-Aspartate + ATP -> (S)-2-[5-Amino-1-(5-phospho-D-ribosyl)imidazole-4-carboxamido]succinate + ADP + H+ + Phosphate in the cytosol. Phosphoribosylaminoimidazolesuccinocarboxamide synthase (EC 6.3.2.6), encoded by WP_014974523.1.
- (S)-2-[5-Amino-1-(5-phospho-D-ribosyl)imidazole-4-carboxamido]succinate <-> 5-Amino-1-(5-Phospho-D-ribosyl)imidazole-4-carboxamide + Fumarate in the cytosol. Adenylosuccinate lyase (EC 4.3.2.2), encoded by WP_014974510.1.
- N6-(1,2-Dicarboxyethyl)-AMP <-> AMP + Fumarate in the cytosol. Adenylsuccinate lyase (EC 4.3.2.2), encoded by WP_014974510.1.
- (S)-Dihydroorotate + Fumarate -> Orotate + Succinate in the cytosol. Fumarate dependent DHORD (EC 1.3.98.1), encoded by WP_014974408.1.
- L-Aspartate + GTP + IMP -> N6-(1,2-Dicarboxyethyl)-AMP + GDP + 2 H+ + Phosphate in the cytosol. Adenylosuccinate synthase (EC 6.3.4.4), encoded by Q5R05_RS02805 [WP_014973987_1].
- DATP + GMP <-> DADP + GDP in the cytosol. Guanylate kinase  GMPdATP (EC 2.7.4.8), encoded by gmk [WP_014974709_1].
- GMP + 2 H+ + NADPH -> IMP + NADP+ + Ammonium in the cytosol. GMP reductase (EC 1.7.1.7), encoded by WP_014973945.1.
- H2O + IMP + NAD+ -> H+ + NADH + Xanthosine 5'-phosphate in the cytosol. IMP dehydrogenase (EC 1.1.1.205), encoded by WP_014974534.1 or WP_041773175.1.
- ATP + L-Glutamine + H2O + Xanthosine 5'-phosphate -> AMP + L-Glutamate + GMP + 2 H+ + Diphosphate in the cytosol. GMP synthase (EC 6.3.5.2), encoded by WP_014974532.1.

Subsystem: Purine and Pyrimidine Biosynthesis